AGORA2 Clostridium acetobutylicum DSM 1731: Pentose and glucuronate interconversions
Organism: Clostridium acetobutylicum DSM 1731
12 reactions and 12 genes.

1. L-arabinitol:NADP oxidoreductase (ABTOXy), EC 1.1.1.21
   L-arabinitol + NADP+ ⇌ L-arabinose + H+ + NADPH  (cytosol)
   Genes: SMB_RS10070

2. L-arabinose isomerase (ARAI), EC 5.3.1.4
   L-arabinose ⇌ L-Ribulose  (cytosol)
   Genes: araA or araA

3. altronate hydrolase (ALTRH), EC 4.2.1.7
   D-Altronate → 2-Dehydro-3-deoxy-D-gluconate + H2O  (cytosol)
   Genes: SMB_RS03715

4. 2-dehydro-3-deoxygluconokinase (DDGLK), EC 2.7.1.178, 2.7.1.45
   2-Dehydro-3-deoxy-D-gluconate + ATP → 2-Dehydro-3-deoxy-D-gluconate 6-phosphate + ADP + H+  (cytosol)
   Genes: SMB_RS13785 or SMB_RS02190

5. glucuronate isomerase (D-glucuronate) (GUI1), EC 5.3.1.12
   D-glucuronate ⇌ D-Fructuronate  (cytosol)
   Genes: uxaC

6. Mannonate oxidoreductase (MANAO), EC 1.1.1.57
   D-Mannonate + NAD+ ⇌ D-Fructuronate + H+ + NADH  (cytosol)
   Genes: SMB_RS06915

7. glucuronate isomerase (D-galacturonate) (GUI2), EC 5.3.1.12
   D-Galacturonate ⇌ D-Tagaturonate  (cytosol)
   Genes: uxaC

8. tagaturonate reductase (TAGURr), EC 1.1.1.58
   D-Altronate + NAD+ ⇌ H+ + NADH + D-Tagaturonate  (cytosol)
   Genes: SMB_RS15505 or SMB_RS03710

9. D-mannonate hydrolyase (MNNH), EC 4.2.1.8
   D-Mannonate → 2-Dehydro-3-deoxy-D-gluconate + H2O  (cytosol)
   Genes: uxuA

10. L-ribulose-5-phosphate 3-epimerase (RB5PE), EC 5.1.3.22, 5.-.-.-
   L-Ribulose 5-phosphate ⇌ L-Xylulose 5-phosphate  (cytosol)
   Genes: 991791.3.1768_38.peg

11. L-ribulose-phosphate 4-epimerase (RBP4E), EC 5.1.3.4
   L-Ribulose 5-phosphate ⇌ D-xylulose 5-phosphate(2-)  (cytosol)
   Genes: araD

12. xylose isomerase (XYLI1), EC 5.3.1.5
   aldehydo-D-xylose ⇌ D-xylulose  (cytosol)